Model Exported from COBRA Toolbox (hongzhonglu/yeast_GEM_multi_omics_analysis): Transport [er, g]
Organism: Saccharomyces cerevisiae S288C
41 reactions and 1 gene.

1. ceramide-2' (sphinganine:n-C24:0OH) transport (r_1121)
   ceramide-2' (C24) (s_0487) <=> ceramide-2' (C24) (s_0488)  (cytoplasm)

2. ceramide-2' (sphinganine:n-C26:0OH) transport (r_1122)
   ceramide-2' (C26) (s_0490) <=> ceramide-2' (C26) (s_0491)  (cytoplasm)

3. ceramide-3 (Phytosphingosine:n-C24:0OH) transport (r_1123)
   ceramide-3 (C24) (s_0493) <=> ceramide-3 (C24) (s_0494)  (cytoplasm)

4. ceramide-3 (Phytosphingosine:n-C26:0OH) transport (r_1124)
   ceramide-3 (C26) (s_0496) <=> ceramide-3 (C26) (s_0497)  (cytoplasm)

5. ceramide transport (r_1676)
   ceramide-1 (C24) (s_0476) <=> ceramide-1 (C24) (s_0475)  (cytoplasm)

6. ceramide transport (r_1677)
   ceramide-2 (C24) (s_0482) <=> ceramide-2 (C24) (s_0481)  (cytoplasm)

7. ceramide transport (r_1678)
   ceramide-4 (C24) (s_0500) <=> ceramide-4 (C24) (s_0499)  (cytoplasm)

8. ceramide transport (r_1679)
   ceramide-1 (C26) (s_0479) <=> ceramide-1 (C26) (s_0478)  (cytoplasm)

9. ceramide transport (r_1680)
   ceramide-2 (C26) (s_0485) <=> ceramide-2 (C26) (s_0484)  (cytoplasm)

10. ceramide transport (r_1681)
   ceramide-4 (C26) (s_0503) <=> ceramide-4 (C26) (s_0502)  (cytoplasm)

11. IPC transport (r_1851)
   inositol-P-ceramide A (C24) (s_0895) <=> inositol-P-ceramide A (C24) (s_0894)  (cytoplasm)

12. IPC transport (r_1852)
   inositol-P-ceramide B (C24) (s_0901) <=> inositol-P-ceramide B (C24) (s_0900)  (cytoplasm)

13. IPC transport (r_1853)
   inositol-P-ceramide B' (C24) (s_0907) <=> inositol-P-ceramide B' (C24) (s_0906)  (cytoplasm)

14. IPC transport (r_1854)
   inositol-P-ceramide C (C24) (s_0913) <=> inositol-P-ceramide C (C24) (s_0912)  (cytoplasm)

15. IPC transport (r_1855)
   inositol-P-ceramide D (C24) (s_0919) <=> inositol-P-ceramide D (C24) (s_0918)  (cytoplasm)

16. IPC transport (r_1856)
   inositol-P-ceramide A (C26) (s_0898) <=> inositol-P-ceramide A (C26) (s_0897)  (cytoplasm)

17. IPC transport (r_1857)
   inositol-P-ceramide B (C26) (s_0904) <=> inositol-P-ceramide B (C26) (s_0903)  (cytoplasm)

18. IPC transport (r_1858)
   inositol-P-ceramide B' (C26) (s_0910) <=> inositol-P-ceramide B' (C26) (s_0909)  (cytoplasm)

19. IPC transport (r_1859)
   inositol-P-ceramide C (C26) (s_0916) <=> inositol-P-ceramide C (C26) (s_0915)  (cytoplasm)

20. IPC transport (r_1860)
   inositol-P-ceramide D (C26) (s_0922) <=> inositol-P-ceramide D (C26) (s_0921)  (cytoplasm)

21. M(IP)2C transport (r_1920)
   inositol phosphomannosylinositol phosphoceramide A (C24) (s_0862) <=> inositol phosphomannosylinositol phosphoceramide A (C24) (s_0861)  (cytoplasm)

22. M(IP)2C transport (r_1921)
   inositol phosphomannosylinositol phosphoceramide B (C24) (s_0868) <=> inositol phosphomannosylinositol phosphoceramide B (C24) (s_0867)  (cytoplasm)

23. M(IP)2C transport (r_1922)
   inositol phosphomannosylinositol phosphoceramide B' (C24) (s_0874) <=> inositol phosphomannosylinositol phosphoceramide B' (C24) (s_0873)  (cytoplasm)

24. M(IP)2C transport (r_1923)
   inositol phosphomannosylinositol phosphoceramide C (C24) (s_0880) <=> inositol phosphomannosylinositol phosphoceramide C (C24) (s_0879)  (cytoplasm)

25. M(IP)2C transport (r_1924)
   inositol phosphomannosylinositol phosphoceramide D (C24) (s_0886) <=> inositol phosphomannosylinositol phosphoceramide D (C24) (s_0885)  (cytoplasm)

26. M(IP)2C transport (r_1925)
   inositol phosphomannosylinositol phosphoceramide A (C26) (s_0865) <=> inositol phosphomannosylinositol phosphoceramide A (C26) (s_0864)  (cytoplasm)

27. M(IP)2C transport (r_1926)
   inositol phosphomannosylinositol phosphoceramide B (C26) (s_0871) <=> inositol phosphomannosylinositol phosphoceramide B (C26) (s_0870)  (cytoplasm)

28. M(IP)2C transport (r_1927)
   inositol phosphomannosylinositol phosphoceramide B' (C26) (s_0877) <=> inositol phosphomannosylinositol phosphoceramide B' (C26) (s_0876)  (cytoplasm)

29. M(IP)2C transport (r_1928)
   inositol phosphomannosylinositol phosphoceramide C (C26) (s_0883) <=> inositol phosphomannosylinositol phosphoceramide C (C26) (s_0882)  (cytoplasm)

30. M(IP)2C transport (r_1929)
   inositol phosphomannosylinositol phosphoceramide D (C26) (s_0889) <=> inositol phosphomannosylinositol phosphoceramide D (C26) (s_0888)  (cytoplasm)

31. MIPC transport (r_1937)
   mannosylinositol phosphorylceramide A (C24) (s_1117) <=> mannosylinositol phosphorylceramide A (C24) (s_1116)  (cytoplasm)

32. MIPC transport (r_1938)
   mannosylinositol phosphorylceramide B (C24) (s_1123) <=> mannosylinositol phosphorylceramide B (C24) (s_1122)  (cytoplasm)

33. MIPC transport (r_1939)
   mannosylinositol phosphorylceramide B' (C24) (s_1129) <=> mannosylinositol phosphorylceramide B' (C24) (s_1128)  (cytoplasm)

34. MIPC transport (r_1940)
   mannosylinositol phosphorylceramide C (C24) (s_1135) <=> mannosylinositol phosphorylceramide C (C24) (s_1134)  (cytoplasm)

35. MIPC transport (r_1941)
   mannosylinositol phosphorylceramide D (C24) (s_1141) <=> mannosylinositol phosphorylceramide D (C24) (s_1140)  (cytoplasm)

36. MIPC transport (r_1942)
   mannosylinositol phosphorylceramide A (C26) (s_1120) <=> mannosylinositol phosphorylceramide A (C26) (s_1119)  (cytoplasm)

37. MIPC transport (r_1943)
   mannosylinositol phosphorylceramide B (C26) (s_1126) <=> mannosylinositol phosphorylceramide B (C26) (s_1125)  (cytoplasm)

38. MIPC transport (r_1944)
   mannosylinositol phosphorylceramide B' (C26) (s_1132) <=> mannosylinositol phosphorylceramide B' (C26) (s_1131)  (cytoplasm)

39. MIPC transport (r_1945)
   mannosylinositol phosphorylceramide C (C26) (s_1138) <=> mannosylinositol phosphorylceramide C (C26) (s_1137)  (cytoplasm)

40. MIPC transport (r_1946)
   mannosylinositol phosphorylceramide D (C26) (s_1144) <=> mannosylinositol phosphorylceramide D (C26) (s_1143)  (cytoplasm)

41. UDP-N-acetylglucosamine transporter YEA4 (r_4339)
   UDP-N-acetyl-alpha-D-glucosamine (s_3764) <=> UDP-N-acetyl-alpha-D-glucosamine (s_4025)  (cytoplasm)
   Genes: YEA4 [YEL004W]
   Note: added after new annotation (PR #142)